One subsystem of AGORA2 Streptococcus pneumoniae GA49138, a genome-scale metabolic model of Streptococcus pneumoniae GA49138, version 2.01: 8 reactions and 10 genes.

1. anthranilate synthase, EC 4.1.3.27
   chorismate + L-glutamine → anthranilate + L-glutamate + H+ + Pyruvate  (cytosol)
   Genes: 760851.3.1721_2.peg or 760851.3.1722_1.peg

2. anthranilate phosphoribosyltransferase, EC 2.4.2.18
   anthranilate + 5-Phospho-alpha-D-ribose 1-diphosphate → Diphosphate + N-(5-Phospho-D-ribosyl)anthranilate  (cytosol)
   Genes: 760851.3.1720_5.peg

3. phosphoribosylanthranilate isomerase, EC 5.3.1.24
   N-(5-Phospho-D-ribosyl)anthranilate ⇌ 1-(2-Carboxyphenylamino)-1-deoxy-D-ribulose 5-phosphate  (cytosol)
   Genes: 760851.3.1718_6.peg

4. indole-3-glycerol-phosphate synthase, EC 4.1.1.48
   1-(2-Carboxyphenylamino)-1-deoxy-D-ribulose 5-phosphate + H+ → C-(3-Indolyl)-glycerol 3-phosphate + CO2 + H2O  (cytosol)
   Genes: 760851.3.1719_9.peg

5. tryptophan synthase (indoleglycerol phosphate), EC 4.2.1.20
   C-(3-Indolyl)-glycerol 3-phosphate + L-serine → Glyceraldehyde 3-phosphate + H2O + L-tryptophan  (cytosol)
   Genes: 760851.3.1716_10.peg or 760851.3.1717_11.peg

6. (1S,2R)-1-C-(indol-3-yl)glycerol 3-phosphate, EC 4.2.1.20
   C-(3-Indolyl)-glycerol 3-phosphate ⇌ Glyceraldehyde 3-phosphate + Indole  (cytosol)
   Genes: SPAR110_RS11435 and unknown gene

7. tryptophan synthase (indole), EC 4.2.1.122, 4.2.1.20
   Indole + L-serine → H2O + L-tryptophan  (cytosol)
   Genes: unknown gene and SPAR110_RS11435

8. anthranilate synthase 2, EC 4.1.3.27
   chorismate + Ammonium → anthranilate + H2O + H+ + Pyruvate  (cytosol)
   Genes: SPAR110_RS11455 and SPAR110_RS11460

Genes: 760851.3.1720_5.peg, 760851.3.1721_2.peg, 760851.3.1722_1.peg, SPAR110_RS11455, SPAR110_RS11460, 760851.3.1719_9.peg, 760851.3.1718_6.peg, 760851.3.1716_10.peg, 760851.3.1717_11.peg, SPAR110_RS11435

Subsystem: Tryptophan metabolism